Roseibacterium-elongatum (paromita98/RECONSTRUCTION-OF-GENOME-SCALE-METABOLIC-MODEL): genome-scale metabolic model of Roseicyclus elongatus (continued)
- anthranilate degradation II (aerobic): 4, 0
- 4-hydroxy-2(1H)-quinolone biosynthesis: 4, 1
- 4-deoxy-L-threo-hex-4-enopyranuronate degradation: 4, 1
- D-fructuronate degradation: 4, 2
- 3,6-anhydro-alpha-L-galactopyranose degradation: 4, 1
- sedoheptulose bisphosphate bypass: 4, 1
- 5-aminoimidazole ribonucleotide biosynthesis II: 4, 4
- L-alanine biosynthesis I: 4, 2
- L-valine degradation III (oxidative Stickland reaction): 4, 1
- PWY-8184: 4, 1
- L-leucine degradation V (oxidative Stickland reaction): 4, 1
- all-trans-farnesol biosynthesis: 4, 1
- bisabolene biosynthesis (engineered): 4, 1
- L-proline biosynthesis IV: 4, 0
- N-hydroxy-L-pipecolate biosynthesis: 4, 0
- vitamin E biosynthesis (tocopherols): 4, 2
- CMP-3-deoxy-D-manno-octulosonate biosynthesis: 4, 1
- tetrahydrofolate biosynthesis II: 4, 0
- CMP-N-acetylneuraminate biosynthesis II (bacteria): 4, 1
- L-lysine degradation XI (mammalian): 4, 1
- L-arginine degradation IX (arginine:pyruvate transaminase pathway): 4, 5
- allantoin degradation to ureidoglycolate I (urea producing): 4, 1
- phosphopantothenate biosynthesis I: 4, 2
- glycine betaine biosynthesis I (Gram-negative bacteria): 4, 10
- choline degradation I: 4, 10
- pentachlorophenol degradation: 4, 7
- 4-nitrophenol degradation II: 4, 7
- 2,4,5-trichlorophenoxyacetate degradation: 4, 7
- 4-hydroxyacetophenone degradation: 4, 8
- coenzyme A biosynthesis III (archaea): 4, 1
- factor 430 biosynthesis: 4, 1
- heme b biosynthesis V (aerobic): 4, 2
- FUCDEGRA-NP: 4, 0
- phenyl adenosylcobamide biosynthesis from adenosylcobinamide-GDP: 4, 0
- 4-methylphenyl adenosylcobamide biosynthesis from adenosylcobinamide-GDP: 4, 0
- adenosylcobalamin biosynthesis from adenosylcobinamide-GDP II: 4, 0
- chlorophyll a biosynthesis I: 4, 2
- 1,3-dichlorobenzene degradation: 4, 0
- chlorobenzene degradation: 4, 0
- 1,2-dichlorobenzene degradation: 4, 0
- 1,2,4-trichlorobenzene degradation: 4, 0
- 1,2,4,5-tetrachlorobenzene degradation: 4, 0
- 3-chlorotoluene degradation I: 4, 0
- 2,4-dichlorotoluene degradation: 4, 0
- 2,5-dichlorotoluene degradation: 4, 0
- 3,4-dichlorotoluene degradation: 4, 0
- formate to nitrite electron transfer: 4, 1
- iso-bile acids biosynthesis II: 4, 0
- brassinolide biosynthesis II: 4, 0
- brassinolide biosynthesis I: 4, 0
- PWY2: 3, 1
- pyruvate fermentation to acetate VIII: 3, 8
- fructan biosynthesis: 3, 1
- tetrapyrrole biosynthesis I (from glutamate): 3, 4
- nylon-6 oligomer degradation: 3, 4
- ATP biosynthesis: 3, 5
- molybdenum cofactor biosynthesis: 3, 8
- arsenate detoxification I: 3, 20
- ethylene biosynthesis III (microbes): 3, 0
- coenzyme A biosynthesis II (eukaryotic): 3, 2
- carbon tetrachloride degradation II: 3, 1
- polyphosphate metabolism: 3, 1
- NAD salvage pathway IV (from nicotinamide riboside): 3, 1
- methylglyoxal degradation V: 3, 8
- methylglyoxal degradation VI: 3, 6
- lactate biosynthesis (archaea): 3, 7
- gentisate degradation II: 3, 2
- methylgallate degradation: 3, 3
- hypoglycin biosynthesis: 3, 1
- PWY-8443: 3, 2
- L-serine degradation: 3, 0
- 2-deoxy-D-ribose degradation I: 3, 0
- tetracenomycin C biosynthesis: 3, 4
- curacin A biosynthesis: 3, 4
- acetate conversion to acetyl-CoA: 3, 4
- lupulone and humulone biosynthesis: 3, 4
- colupulone and cohumulone biosynthesis: 3, 4
- adlupulone and adhumulone biosynthesis: 3, 4
- PWY-8328: 3, 4
- acetoacetate degradation (to acetyl CoA): 3, 4
- ketolysis: 3, 5
- L-alanine degradation II (to D-lactate): 3, 0
- L-glutamine biosynthesis I: 3, 1
- glutaminyl-tRNAgln biosynthesis via transamidation: 3, 3
- trans-4-hydroxy-L-proline degradation II: 3, 5
- D-galactarate degradation II: 3, 5
- D-galactose detoxification: 3, 1
- mycolyl-arabinogalactan-peptidoglycan complex biosynthesis: 3, 1
- UDP-alpha-D-galactose biosynthesis: 3, 1
- trehalose degradation II (cytosolic): 3, 0
- trehalose degradation IV: 3, 0
- L-threonine degradation II: 3, 0
- D-xylose degradation IV: 3, 1
- L-arabinose degradation IV: 3, 1
- ectoine biosynthesis: 3, 2
- norspermidine biosynthesis: 3, 2
- dipicolinate biosynthesis: 3, 3
- oxalate degradation VI: 3, 1
- selenate reduction: 3, 1
- creatinine degradation II: 3, 2
- ascorbate glutathione cycle: 3, 1
- L-tryptophan degradation VIII (to tryptophol): 3, 4
- indole-3-acetate biosynthesis VI (bacteria): 3, 4
- L-homophenylalanine biosynthesis: 3, 1
- myo-inositol degradation I: 3, 1
- sucrose degradation VII (sucrose 3-dehydrogenase): 3, 1
- sucrose degradation I (sucrose phosphotransferase): 3, 1
- CMP-legionaminate biosynthesis I: 3, 2
- beta-(1,4)-mannan degradation: 3, 2
- beta-1,4-D-mannosyl-N-acetyl-D-glucosamine degradation: 3, 2
- sulfide oxidation III (to sulfite): 3, 0
- sulfur oxidation I (aerobic): 3, 0
- 2-amino-3-hydroxycyclopent-2-enone biosynthesis: 3, 3
- conversion of succinate to propanoate: 3, 5
- trehalose biosynthesis I: 3, 1
- GDP-D-rhamnose biosynthesis: 3, 1
- VTC2 cycle: 3, 0
- extended VTC2 cycle: 3, 0
- L-cysteine degradation III: 3, 1
- L-cysteine biosynthesis IX (Trichomonas vaginalis): 3, 0
- putrescine degradation V: 3, 8
- 2,4-dinitrotoluene degradation: 3, 3
- formate assimilation into 5,10-methylenetetrahydrofolate: 3, 2
- formaldehyde oxidation VII (THF pathway): 3, 2
- aliphatic glucosinolate biosynthesis, side chain elongation cycle: 3, 2
- D-galacturonate degradation I: 3, 1
- D-glucosaminate degradation: 3, 1
- L-leucine degradation IV (Stickland reaction): 3, 1
- D-arabinose degradation I: 3, 7
- L-threonine degradation III (to methylglyoxal): 3, 0
- L-threonine biosynthesis: 3, 1
- CMP-8-amino-3,8-dideoxy-D-manno-octulosonate biosynthesis: 3, 1
- trehalose biosynthesis IV: 3, 1
- oxalate degradation II: 3, 2
- methylamine degradation II: 3, 4
- stellatic acid biosynthesis: 3, 0
- methylglyoxal degradation I: 3, 1
- pyrimidine ribonucleosides salvage I: 3, 0
- PYR-TO-BUT-NADPH: 3, 3
- L-arginine degradation VIII (arginine oxidase pathway): 3, 4
- neurosporene biosynthesis: 3, 0
- trans-lycopene biosynthesis II (oxygenic phototrophs and green sulfur bacteria): 3, 0
- retinoate biosynthesis I: 3, 6
- trehalose biosynthesis III: 3, 1
- dTDP-4-O-demethyl-beta-L-noviose biosynthesis: 3, 2
- dTDP-L-daunosamine biosynthesis: 3, 2
- dTDP-sibirosamine biosynthesis: 3, 2
- allantoin degradation to ureidoglycolate II (ammonia producing): 3, 0
- amygdalin and prunasin degradation: 3, 1
- cyanide detoxification I: 3, 0
- cyanide degradation: 3, 0
- fluoroacetate degradation: 3, 0
- butachlor degradation: 3, 0
- phosphopantothenate biosynthesis II: 3, 1
- gamma-hexachlorocyclohexane degradation: 3, 6
- resorcinol degradation: 3, 6
- 3,5-dichlorocatechol degradation: 3, 6
- 4-chlorocatechol degradation: 3, 6
- 3-chlorocatechol degradation I (ortho): 3, 6
- 4,5-dichlorocatechol degradation: 3, 6
- 3,4,6-trichlorocatechol degradation: 3, 6
- 2,4,6-trichlorophenol degradation: 3, 6
- 3-chlorocatechol degradation II (ortho): 3, 6
- 4-aminophenol degradation: 3, 6
- gamma-resorcylate degradation II: 3, 6
- gamma-resorcylate degradation I: 3, 6
- heme b biosynthesis II (oxygen-independent): 3, 1
- heme b biosynthesis IV (Gram-positive bacteria): 3, 2
- indole-3-acetate inactivation IX: 3, 1
- 5'-deoxyadenosine degradation II: 3, 1
- phytosterol biosynthesis (plants): 3, 2
- vanillin and vanillate degradation II: 3, 1
- parathion degradation: 3, 0
- methyl parathion degradation: 3, 0
- paraoxon degradation: 3, 0
- chlorpyrifos degradation: 3, 0
- thiazole component of thiamine diphosphate biosynthesis II: 3, 2
- thiazole component of thiamine diphosphate biosynthesis I: 3, 2
- THIAZOLE-SYN-GS1: 3, 2
- menaquinol-8 biosynthesis: 3, 1
- menaquinol-7 biosynthesis: 3, 1
- menaquinol-9 biosynthesis: 3, 1
- menaquinol-6 biosynthesis: 3, 1
- menaquinol-10 biosynthesis: 3, 1
- menaquinol-11 biosynthesis: 3, 1
- menaquinol-12 biosynthesis: 3, 1
- menaquinol-13 biosynthesis: 3, 1
- menaquinol-4 biosynthesis I: 3, 1
- thioredoxin pathway: 3, 1
- NADH to cytochrome bo oxidase electron transfer I: 3, 14
- reductive monocarboxylic acid cycle: 3, 0
- PWY-8275: 3, 0
- NADH to cytochrome bd oxidase electron transfer II: 3, 15
- glutathione-glutaredoxin redox reactions: 3, 0
- pyruvate to cytochrome bd oxidase electron transfer: 3, 2
- arsenate detoxification III (mycothiol): 2, 17
- arsenate detoxification II: 2, 17
- roxarsone degradation I: 2, 17
- PI-ABC-TRANS: 2, 8
- NA-F0F1ATPSYN: 2, 6
- glutathione-peroxide redox reactions: 2, 1
- CO2 fixation into oxaloacetate (anaplerotic): 2, 6
- NAD biosynthesis III (from nicotinamide): 2, 1
- flavin biosynthesis IV (mammalian): 2, 0
- ethylene biosynthesis I (plants): 2, 1
- L-methionine degradation I (to L-homocysteine): 2, 1
- 2'-deoxymugineic acid phytosiderophore biosynthesis: 2, 1
- S-adenosyl-L-methionine biosynthesis: 2, 1
- spermine biosynthesis: 2, 1
- aminopropylcadaverine biosynthesis: 2, 0
- adenosine nucleotides degradation III: 2, 1
- L-lactaldehyde degradation (aerobic): 2, 6
- methylglyoxal degradation VII: 2, 7
- L-malate degradation II: 2, 3
- L-threonine degradation I: 2, 1
- 2-aminoethylphosphonate degradation I: 2, 0
- 2-hydroxypenta-2,4-dienoate degradation: 2, 0
- triethylamine degradation: 2, 0
- sulfoacetaldehyde degradation IV: 2, 0
- acetate and ATP formation from acetyl-CoA I: 2, 0
- sulfoacetaldehyde degradation I: 2, 1
- pyruvate fermentation to acetate II: 2, 0
- sulfolactate degradation II: 2, 1
- L-glutamate biosynthesis II: 2, 3
- L-glutamate degradation X: 2, 3
- L-glutamine degradation I: 2, 1
- L-glutamate biosynthesis I: 2, 1
- D-galacturonate degradation II: 2, 5
- D-glucarate degradation II: 2, 5
- D-glucuronate degradation II: 2, 5
- teichuronic acid biosynthesis (B. subtilis 168): 2, 3
- citrate degradation: 2, 1
- 6-hydroxymethyl-dihydropterin diphosphate biosynthesis III (Chlamydia): 2, 0
- 3-dehydroquinate biosynthesis II (archaea): 2, 2
- spermidine biosynthesis II: 2, 2
- grixazone biosynthesis: 2, 2
- L-methionine biosynthesis IV: 2, 2
- cremeomycin biosynthesis: 2, 2
- PWY-6559-2: 2, 2
- L-asparagine biosynthesis I: 2, 0
- glutathione biosynthesis: 2, 2
- ophthalmate biosynthesis: 2, 2
- dissimilatory sulfate reduction I (to hydrogen sufide)): 2, 1
- sulfite oxidation III: 2, 1
- creatinine degradation I: 2, 1
- L-ascorbate biosynthesis VII (plants, D-galacturonate pathway): 2, 0
- L-ascorbate degradation III: 2, 0
- L-ascorbate degradation II (bacterial, aerobic): 2, 0
- L-ascorbate biosynthesis IV (animals, D-glucuronate pathway): 2, 1
- S-methyl-L-methionine cycle: 2, 0
- seleno-amino acid detoxification and volatilization II: 2, 0
- (S)-reticuline biosynthesis I: 2, 1
- L-tyrosine degradation II: 2, 1
- indole-3-acetate biosynthesis II: 2, 1
- 4-hydroxyphenylpyruvate biosynthesis: 2, 1
- L-tyrosine degradation IV (to 4-methylphenol): 2, 1
- atromentin biosynthesis: 2, 1
- pyruvate fermentation to lactate: 2, 1
- vancomycin resistance I: 2, 0
- 4-hydroxyphenylacetate degradation: 2, 9
- glycine biosynthesis IV: 2, 0
- D-mannose degradation I: 2, 1
- mannitol degradation II: 2, 1
- mannitol biosynthesis: 2, 1
- PWY3O-1743: 2, 1
- urea degradation I: 2, 1
- nitrate reduction II (assimilatory): 2, 3
- 2-nitrobenzoate degradation II: 2, 0
- anthranilate degradation I (aerobic): 2, 0
- 3-oxoadipate degradation: 2, 2
- 4-methylcatechol degradation (ortho cleavage): 2, 2
- CDP-diacylglycerol biosynthesis II: 2, 1
- CDP-diacylglycerol biosynthesis I: 2, 1
- CDP-diacylglycerol biosynthesis III: 2, 1
- L-ascorbate biosynthesis II (L-gulose pathway): 2, 0
- GDP-L-galactose biosynthesis: 2, 0
- PWY3: 2, 3
- glycine biosynthesis I: 2, 1
- anthranilate degradation III (anaerobic): 2, 0
- 2-heptyl-3-hydroxy-4(1H)-quinolone biosynthesis: 2, 0
- aurachin RE biosynthesis: 2, 0
- aurachin A, B, C and D biosynthesis: 2, 0
- acridone alkaloid biosynthesis: 2, 1
- phosphatidylcholine resynthesis via glycerophosphocholine: 2, 1
- phospholipid remodeling (phosphatidylethanolamine, yeast): 2, 1
- PRPP biosynthesis: 2, 1
- pseudouridine degradation: 2, 1
- canavanine biosynthesis: 2, 2
- 4-hydroxybenzoate biosynthesis IV (plants): 2, 5
- polybrominated dihydroxylated diphenyl ethers biosynthesis: 2, 1
- spongiadioxin C biosynthesis: 2, 1
- tetrahydromethanopterin biosynthesis: 2, 0
- ethylene glycol degradation: 2, 6
- mevalonate degradation: 2, 2
- plastoquinol-9 biosynthesis I: 2, 1
- S-methyl-5'-thioadenosine degradation II: 2, 0
- Rapoport-Luebering glycolytic shunt: 2, 1
- 2-deoxy-D-glucose 6-phosphate degradation: 2, 1
- protocatechuate degradation II (ortho-cleavage pathway): 2, 1
- D-arabitol degradation: 2, 2
- xylitol degradation: 2, 1
- L-histidine degradation III: 2, 1
- tetrahydrofolate salvage from 5,10-methenyltetrahydrofolate: 2, 1
- trans, trans-farnesyl diphosphate biosynthesis: 2, 0
- 4-aminobenzoate biosynthesis: 2, 1
- L-carnitine biosynthesis: 2, 7
- indole-3-acetate degradation II: 2, 0
- 3-dehydroquinate biosynthesis I: 2, 2
- L-arginine degradation XII: 2, 1
- methyl phomopsenoate biosynthesis: 2, 0
- phenylethylamine degradation I: 2, 5
- TYR-DEG-4HPAC: 2, 6
- L-lysine degradation III: 2, 6
- dTDP-D-forosamine biosynthesis: 2, 2
- dTDP-D-desosamine biosynthesis: 2, 2
- dTDP-3-acetamido-alpha-D-fucose biosynthesis: 2, 2
- dTDP-D-olivose, dTDP-D-oliose and dTDP-D-mycarose biosynthesis: 2, 2
- dTDP-L-olivose biosynthesis: 2, 2
- dTDP-L-mycarose biosynthesis: 2, 2
- dTDP-L-megosamine biosynthesis: 2, 2
- dTDP-D-beta-fucofuranose biosynthesis: 2, 2
- dTDP-N-acetylthomosamine biosynthesis: 2, 2
- dTDP-N-acetylviosamine biosynthesis: 2, 2
- dTDP-3-acetamido-3,6-dideoxy-alpha-D-glucose biosynthesis: 2, 2
- dTDP-6-deoxy-alpha-D-allose biosynthesis: 2, 2
- dTDP-alpha-D-mycaminose biosynthesis: 2, 2
- dTDP-beta-L-4-epi-vancosamine biosynthesis: 2, 2
- dTDP-beta-L-digitoxose biosynthesis: 2, 2
- dTDP-D-ravidosamine and dTDP-4-acetyl-D-ravidosamine biosynthesis: 2, 2
- testosterone and androsterone degradation to androstendione: 2, 0
- quinate degradation II: 2, 1
- glycine betaine biosynthesis III (plants): 2, 10
- glycine betaine biosynthesis II (Gram-positive bacteria): 2, 10
- beta-alanine biosynthesis IV: 2, 10
- gentisate degradation I: 2, 0
- L-methionine salvage from L-homocysteine: 2, 1
- hydroxymethylpyrimidine salvage: 2, 1
- thiamine salvage IV (yeast): 2, 1
- 4-nitrotoluene degradation II: 2, 4
- 4-chloronitrobenzene degradation: 2, 4
- 2-amino-3-carboxymuconate semialdehyde degradation to glutaryl-CoA: 2, 4
- 2-amino-3-carboxymuconate semialdehyde degradation to 2-hydroxypentadienoate: 2, 4
- 2-aminophenol degradation: 2, 4
- L-serine biosynthesis I: 2, 0
- S-methyl-5-thio-alpha-D-ribose 1-phosphate degradation I: 2, 1
- ergosterol biosynthesis I: 2, 1
- 24-epi-campesterol, fucosterol, and clionasterol biosynthesis (diatoms): 2, 1
- arachidonate metabolites biosynthesis: 2, 1
- PWY-8410: 2, 1
- PWY-8411: 2, 1
- Kdo transfer to lipid IVA I: 2, 0
- Kdo transfer to lipid IVA (Brucella): 2, 0
- Kdo transfer to lipid IVA (H. pylori): 2, 0
- Kdo transfer to lipid IVA (P. putida): 2, 0
- Kdo transfer to lipid IVA (P. gingivalis): 2, 0
- Kdo transfer to lipid IVA (generic): 2, 0
- proline to cytochrome bo oxidase electron transfer: 2, 4
- (5R)-carbapenem carboxylate biosynthesis: 2, 4
- 4-toluenesulfonate degradation I: 2, 6
- 2-chloroacrylate degradation I: 2, 0
- benzoyl-CoA degradation III (anaerobic): 2, 1
- L-sorbose degradation: 2, 0
- D-sorbitol degradation II: 2, 0
- plastoquinol-9 biosynthesis II: 2, 0
- vanillin and vanillate degradation I: 2, 1
- bacteriochlorophyll a biosynthesis: 2, 2
- bacteriochlorophyll d biosynthesis: 2, 2
- bacteriochlorophyll c biosynthesis: 2, 2
- bacteriochlorophyll e biosynthesis: 2, 2
- chlorophyll cycle: 2, 0
- chlorophyll a biosynthesis III: 2, 0
- chlorophyll a2 biosynthesis: 2, 0
- chlorophyll b2 biosynthesis: 2, 0
- urate conversion to allantoin II: 2, 0
- protein S-nitrosylation and denitrosylation: 2, 1
- vitamin E biosynthesis (tocotrienols): 2, 1
- nonaprenyl diphosphate biosynthesis I: 2, 1
- nonaprenyl diphosphate biosynthesis II: 2, 1
- putrescine degradation II: 2, 2
- candicidin biosynthesis: 2, 2
- 2-oxobutanoate degradation II: 2, 0
- palmitoleate biosynthesis IV (fungi and animals): 2, 0
- FD-NADH-OXIDO: 2, 1
- glycogen biosynthesis II (from UDP-D-Glucose): 2, 1
- glycolate and glyoxylate degradation II: 2, 2
- glycolate and glyoxylate degradation III: 2, 2
- trehalose biosynthesis V: 2, 1
- trans-4-hydroxy-L-proline degradation I: 2, 2
- L-alanine biosynthesis III: 2, 0
- molybdopterin biosynthesis: 2, 0
- [2Fe-2S] iron-sulfur cluster biosynthesis: 2, 0
- tRNA-uridine 2-thiolation and selenation (bacteria): 2, 0
- bis(guanylyl molybdopterin) cofactor sulfurylation: 2, 0
- cytidylyl molybdenum cofactor sulfurylation: 2, 0
- INULIN-DEGRADATION: 2, 0
- pyruvate fermentation to acetoin III: 1, 1
- acetaldehyde biosynthesis II: 1, 1
- BACTERIOFERRITIN-PWY: 1, 0
- arsenite oxidation I (respiratory): 1, 6
- arsenite to oxygen electron transfer (via azurin): 1, 6
- NADPH to cytochrome c oxidase via plastocyanin: 1, 6
- dipyrromethane cofactor biosynthesis: 1, 1
- PWY2B4Q-9: 1, 5
- oleandomycin activation/inactivation: 1, 5
- poly(ribitol phosphate) wall teichoic acid biosynthesis I (B. subtilis): 1, 5
- poly(ribitol phosphate) wall teichoic acid biosynthesis II (S. aureus): 1, 5
- poly(3-O-beta-D-glucopyranosyl-N-acetylgalactosamine 1-phosphate) wall teichoic acid biosynthesis: 1, 5
- PWY-8421: 1, 5
- PWY-8422: 1, 5
- PWY-8423: 1, 5
- poly(glycerol phosphate) wall teichoic acid biosynthesis: 1, 5
- iron reduction and absorption: 1, 0
- L-glutamate biosynthesis IV: 1, 3
- L-glutamine degradation II: 1, 3
- urea degradation II: 1, 1
- cyanate degradation: 1, 5
- guadinomine B biosynthesis: 1, 1
- spermidine biosynthesis III: 1, 0
- D-malate degradation: 1, 1
- L-glutamate degradation I: 1, 0
- ethene biosynthesis IV (engineered): 1, 0
- L-glutamate biosynthesis III: 1, 3
- L-alanine degradation III: 1, 0
- L-alanine biosynthesis II: 1, 0
- L-arabinose degradation III: 1, 5
- D-arabinose degradation III: 1, 5
- D-xylose degradation III: 1, 5
- L-lyxonate degradation: 1, 5
- D-xylose degradation V: 1, 5
- FeMo cofactor biosynthesis: 1, 0
- oxalate degradation IV: 1, 1
- UDP-alpha-D-glucuronate biosynthesis (from UDP-glucose): 1, 2
- glycine degradation (Stickland reaction): 1, 0
- glycine biosynthesis III: 1, 3
- L-alanine degradation IV: 1, 1
- L-alanine degradation I: 1, 1
- ansatrienin biosynthesis: 1, 1
- PWY-8072: 1, 1
- UDP-N-acetyl-D-galactosamine biosynthesis I: 1, 1
- PWY0-1601: 1, 0
- lupanine biosynthesis: 1, 0
- desferrioxamine E biosynthesis: 1, 0
- desferrioxamine B biosynthesis: 1, 0
- bisucaberin biosynthesis: 1, 0
- L-asparagine biosynthesis II: 1, 0
- PWY-8419: 1, 1
- leukotriene biosynthesis: 1, 0
- 4-hydroxy-2-nonenal detoxification: 1, 0
- S-(6-hydroxy-4-methylhexan-4-yl)-L-cysteinylglycine biosynthesis: 1, 0
- peptido-conjugates in tissue regeneration biosynthesis: 1, 0
- indole glucosinolate activation (intact plant cell): 1, 0
- sulfite oxidation I: 1, 0
- sulfite oxidation IV: 1, 0
- 5,6-dimethylbenzimidazole biosynthesis I (aerobic): 1, 0
- roseoflavin biosynthesis: 1, 0
- L-arginine degradation VII (arginase 3 pathway): 1, 0
- canavanine degradation: 1, 0
- putrescine biosynthesis III: 1, 0
- D-cycloserine biosynthesis: 1, 1
- N-3-oxalyl-L-2,3-diaminopropanoate biosynthesis: 1, 1
- betanidin degradation: 1, 1
- matairesinol biosynthesis: 1, 1
- sesamin biosynthesis: 1, 1
- justicidin B biosynthesis: 1, 1
- baicalein degradation (hydrogen peroxide detoxification): 1, 1
- luteolin triglucuronide degradation: 1, 1
- xanthommatin biosynthesis: 1, 1
- formaldehyde oxidation IV (thiol-independent): 1, 4
- PWY-8274: 1, 0
- 4-aminobutanoate degradation IV: 1, 5
- 4-aminobutanoate degradation I: 1, 5
- N-methylpyrrolidone degradation: 1, 5
- nicotine degradation I (pyridine pathway): 1, 6
- 4-aminobutanoate degradation II: 1, 6
- nicotine degradation II (pyrrolidine pathway): 1, 6
- jadomycin biosynthesis: 1, 4
- L-cysteine degradation II: 1, 2
- nitrate reduction V (assimilatory): 1, 1
- phosphatidate biosynthesis (yeast): 1, 1
- thiosulfate oxidation I (to tetrathionate): 1, 0
- alginate biosynthesis I (algal): 1, 2
- alginate biosynthesis II (bacterial): 1, 2
- GDP-N-formyl-alpha-D-perosamine biosynthesis: 1, 1
- GDP-6-deoxy-D-talose biosynthesis: 1, 1
- GDP-D-perosamine biosynthesis: 1, 1
- GDP-L-colitose biosynthesis: 1, 1
- GDP-mycosamine biosynthesis: 1, 1
- PWY-8225: 1, 1
- homoglutathione biosynthesis: 1, 1
- ergothioneine biosynthesis I (bacteria): 1, 1
- L-cysteine biosynthesis VIII (Thermococcus kodakarensis): 1, 0
- PWY-8120: 1, 4
- pyrimidine nucleobases salvage I: 1, 1
- glycerol degradation II: 1, 0
- prenylated FMNH2 biosynthesis: 1, 1
- phosphatidylcholine biosynthesis I: 1, 1
- plasmalogen biosynthesis I (aerobic): 1, 1
- type IV lipoteichoic acid biosynthesis (S. pneumoniae): 1, 1
- cell-surface glycoconjugate-linked phosphocholine biosynthesis: 1, 1
- traumatin and (Z)-3-hexen-1-yl acetate biosynthesis: 1, 0
- ethylene glycol biosynthesis (engineered): 1, 0
- erythritol biosynthesis I: 1, 0
- erythritol biosynthesis II: 1, 0
- D-galactonate degradation: 1, 0
- L-glucose degradation: 1, 0
- L-arginine degradation III (arginine decarboxylase/agmatinase pathway): 1, 1
- putrescine biosynthesis I: 1, 1
- cannabinoid biosynthesis: 1, 1
- AC-BUT-COATRANS: 1, 2
- aldoxime degradation: 1, 0
- 4-methylphenol degradation to protocatechuate: 1, 1
- bisphenol A degradation: 1, 1
- phenol degradation II (anaerobic): 1, 0
- 4-hydroxybenzoate biosynthesis II (bacteria): 1, 0
- phenolphthiocerol biosynthesis: 1, 0
- p-HBAD biosynthesis: 1, 0
- polybrominated phenols biosynthesis: 1, 0
- UDP-alpha-D-galacturonate biosynthesis I (from UDP-D-glucuronate): 1, 1
- L-ascorbate biosynthesis V (euglena, D-galacturonate pathway): 1, 1
- L-citrulline degradation: 1, 1
- L-ornithine degradation II (Stickland reaction): 1, 1
- ARGDEGRAD-PWY2: 1, 1
- benzoate degradation II (aerobic and anaerobic): 1, 0
- aminopropanol phosphate biosynthesis II: 1, 0
- UDP-beta-L-arabinose biosynthesis I (from UDP-alpha-D-xylose): 1, 1
- succinoglycan biosynthesis: 1, 0
- Salmonella enterica serotype O:4 O antigen biosynthesis (group B1): 1, 0
- Salmonella enterica serotype O:8 O antigen biosynthesis: 1, 0
- Salmonella enterica serotype O:9 O antigen biosynthesis: 1, 0
- Salmonella enterica serotype O:3,10 O antigen biosynthesis: 1, 0
- Salmonella enterica serotype O:9,46 O antigen biosynthesis: 1, 0
- Salmonella enterica serotype O:2 O antigen biosynthesis: 1, 0
- Salmonella enterica serotype O:9,46,27 O antigen biosynthesis: 1, 0
- Porphyromonas gingivalis O-LPS antigen biosynthesis: 1, 0
- phthalate degradation (aerobic): 1, 0
- D-xylose degradation I: 1, 1
- geranyl diphosphate biosynthesis: 1, 0
- (3S)-linalool biosynthesis: 1, 0
- linalool biosynthesis I: 1, 0
- ipsdienol biosynthesis: 1, 0
- viridicatumtoxin biosynthesis: 1, 0
- (3R)-linalool biosynthesis: 1, 0
- taurine degradation III: 1, 3
- vitamin B6 degradation: 1, 2
- bacilysin biosynthesis: 1, 1
- chloramphenicol biosynthesis: 1, 1
- 3-dimethylallyl-4-hydroxybenzoate biosynthesis: 1, 1
- D-gluconate degradation: 1, 0
- L-idonate degradation: 1, 0
- sorbitol biosynthesis II: 1, 0
- glucose degradation (oxidative): 1, 1
- L-ascorbate biosynthesis VI (engineered pathway): 1, 1
- D-glucuronate degradation I: 1, 1
- thiosulfate disproportionation IV (rhodanese): 1, 0
- L-arginine degradation X (arginine monooxygenase pathway): 1, 1
- L-arginine degradation XI: 1, 1
- geranylgeranyl diphosphate biosynthesis: 1, 0
- fusicoccin A biosynthesis: 1, 0
- plaunotol biosynthesis: 1, 0
- paspaline biosynthesis: 1, 0
- brassicicene C biosynthesis: 1, 0
- ophiobolin F biosynthesis: 1, 0
- phytyl diphosphate biosynthesis: 1, 1
- (S)-reticuline biosynthesis II: 1, 4
- ferrichrome A biosynthesis: 1, 1
- chitin derivatives degradation: 1, 0
- L-tryptophan degradation VI (via tryptamine): 1, 0
- melatonin degradation II: 1, 0
- ferulate degradation: 1, 3
- fucose degradation: 1, 1
- DIBOA-glucoside biosynthesis: 1, 2
- (S,S)-butanediol degradation: 1, 0
- (S,S)-butanediol biosynthesis: 1, 0
- glycerol degradation III: 1, 0
- D-carnitine degradation II: 1, 1
- phosphopantothenate biosynthesis III (archaebacteria): 1, 1
- phenylethylamine degradation II: 1, 5
- styrene degradation: 1, 5
- phenylethanol degradation: 1, 5
- phenylacetate degradation II (anaerobic): 1, 0
- penicillin G and penicillin V biosynthesis: 1, 0
- dimethylsulfoniopropanoate degradation I (cleavage): 1, 1
- 3-chlorobenzoate degradation III (via gentisate): 1, 0
- salicylate degradation IV: 1, 0
- catechol degradation to 2-hydroxypentadienoate II: 1, 4
- protocatechuate degradation III (para-cleavage pathway): 1, 4
- 4-amino-3-hydroxybenzoate degradation: 1, 4
- 2,3-dihydroxybenzoate degradation: 1, 4
- phenylmercury acetate degradation: 1, 3
- L-ascorbate biosynthesis III: 1, 2
- 2-keto-L-gulonate biosynthesis: 1, 2
- D-altritol and galactitol degradation: 1, 1
- naphthalene degradation (aerobic): 1, 3
- carbaryl degradation: 1, 3
- (R,R)-butanediol degradation: 1, 0
- (R,R)-butanediol biosynthesis: 1, 0
- 5-hydroxymethylfurfural degradation: 1, 0
- furfural degradation: 1, 0
- gallate biosynthesis: 1, 0
- quinate degradation I: 1, 0
- 8-amino-7-oxononanoate biosynthesis III: 1, 2
- 8-amino-7-oxononanoate biosynthesis II: 1, 2
- galactitol degradation: 1, 0
- lactose and galactose degradation I: 1, 0
- fructose degradation: 1, 0
- N-acetyl-D-galactosamine degradation: 1, 0
- D-galactosamine and N-acetyl-D-galactosamine degradation: 1, 0
- indolmycin biosynthesis: 1, 0
- 6-hydroxymethyl-dihydropterin diphosphate biosynthesis II (Methanocaldococcus): 1, 0
- 5-nitroanthranilate degradation: 1, 0
- limonene degradation III (to perillate): 1, 0
- mimosine biosynthesis: 1, 0
- L-arginine degradation II (AST pathway): 1, 1
- CMP-N-acetylneuraminate biosynthesis I (eukaryotes): 1, 1
- 4-amino-2-methyl-5-diphosphomethylpyrimidine biosynthesis: 1, 1
- Kdo transfer to lipid IVA II: 1, 0
- Kdo transfer to lipid IVA (Vibrio cholerae serogroup O1 El Tor): 1, 0
- adenosylcobinamide-GDP biosynthesis from cobyrinate a,c-diamide: 1, 3
- benzoyl-CoA degradation II (anaerobic): 1, 0
- carbazole degradation: 1, 1
- 4-aminobenzoate biosynthesis II: 1, 0
- taurine biosynthesis I: 1, 0
- nicotine degradation IV: 1, 0
- trimethylamine degradation: 1, 0
- taurine biosynthesis II: 1, 0
- PWY-8292: 1, 0
- taurine degradation I: 1, 2
- aminopropanol phosphate biosynthesis I: 1, 0
- urate conversion to allantoin I: 1, 0
- urate conversion to allantoin III: 1, 0
- pyoverdine I biosynthesis: 1, 0
- rhizobactin 1021 biosynthesis: 1, 0
- ectoine degradation: 1, 0
- baumannoferrin biosynthesis: 1, 0
- sulfoacetaldehyde degradation II: 1, 2
- mycobactin biosynthesis: 1, 2
- fatty acid biosynthesis (plant mitochondria): 1, 2
- mupirocin biosynthesis: 1, 2
- bryostatin biosynthesis: 1, 2
- pederin biosynthesis: 1, 2
- PWY-8438: 1, 2
- L-glutamate biosynthesis V: 1, 1
- acyl-CoA hydrolysis: 1, 0
- nitrate reduction VI (assimilatory): 1, 0
- PYR-ACCOA-FROX: 1, 0
- acyl carrier protein activation: 1, 0
- acyl carrier protein metabolism: 1, 0
- petrobactin biosynthesis: 1, 0
- NADH to cytochrome bo oxidase electron transfer II: 1, 13
- nitrate reduction VIIIb (dissimilatory): 1, 13
- menaquinol-4 biosynthesis II: 1, 13
- sorgoleone biosynthesis: 1, 0
- L-selenocysteine biosynthesis I (bacteria): 1, 1
- L-selenocysteine biosynthesis II (archaea and eukaryotes): 1, 1
- queuosine biosynthesis: 1, 1
- queuosine biosynthesis III (queuosine salvage): 1, 1
- L-cysteine biosynthesis II (tRNA-dependent): 1, 1
- phosphatidylcholine biosynthesis VI: 1, 0
- vancomycin resistance II: 1, 0
- PWY0-501-1: 1, 1
- lipoate biosynthesis and incorporation I: 1, 1
- lipoate biosynthesis and incorporation III (Bacillus): 1, 1
- lipoate biosynthesis and incorporation (yeast): 1, 1
- albaflavenone biosynthesis: 1, 0
- D-arginine degradation: 1, 1
- 2-O-alpha-mannosyl-D-glycerate degradation: 1, 0
- octaprenyl diphosphate biosynthesis: 1, 1
- pyruvate to cytochrome bo oxidase electron transfer: 1, 0
- acetoin degradation: 1, 4
- all-trans-decaprenyl diphosphate biosynthesis: 1, 0
- L-malate degradation I: 1, 2
- hexaprenyl diphosphate biosynthesis: 1, 0
- 4-toluenecarboxylate degradation: 1, 1
- L-carnitine degradation I: 1, 1
- citrate lyase activation: 1, 1
- 2-nitrophenol degradation: 1, 0
- L-homomethionine biosynthesis: 1, 0
- dimethylsulfoniopropanoate biosynthesis III (algae and phytoplankton): 1, 0
- mannitol degradation I: 1, 0
- F420-3-BIOSYN-ARCHAEA: 1, 1
- hydrogen production I: 1, 2
- tRNA splicing I: 1, 0
- coenzyme B/coenzyme M regeneration V (formate-dependent): 1, 1
- sulfoquinovose degradation I: 1, 0
- sulfoquinovose degradation III: 1, 0
- sulfoquinovose degradation V: 1, 0
- sulfoquinovose degradation VI: 1, 0

Biomass reaction Bacterial Gram-negative biomass reaction: 34.9229 H2O + 0.00394668 TPP + 0.00394668 Riboflavin + 0.00729445 Fe2+ + 0.00729445 fe3 + 40.1655 ATP + 0.00394668 NAD + 0.249808 L-Glutamate + 0.249808 L-Glutamine + 0.00394668 GSH + 0.00394668 NADP + 0.00394668 CoA + 0.136423 UTP + 0.00394668 FAD + 0.00394668 Pyridoxal phosphate + 0.145888 L-Methionine + 0.00394668 S-Adenosyl-L-methionine + 0.204842 L-Serine + 0.487625 L-Alanine + 0.203372 GTP + 0.228824 L-Aspartate + 0.581552 Glycine + 0.325749 L-Lysine + 0.228824 L-Asparagine + 0.00729445 Sulfate + 0.280784 L-Arginine + 0.126318 CTP + 0.0539585 L-Tryptophan + 0.175865 L-Phenylalanine + 0.130899 L-Tyrosine + 0.240815 L-Threonine + 0.0869331 L-Cysteine + 0.00394668 Tetrahydrofolate + 0.00394668 10-Formyltetrahydrofolate + 0.427671 L-Leucine + 0.0246833 dATP + 0.00394668 Putrescine + 0.0899308 L-Histidine + 0.401691 L-Valine + 0.209839 L-Proline + 0.0254861 dGTP + 0.00394668 Spermidine + 0.0246833 TTP + 0.275788 L-Isoleucine + 0.0254861 dCTP + 0.00394668 Siroheme + 0.00729445 Mg + 0.00394668 Calomide + 0.00729445 Co2+ + 0.00729445 Cl- + 0.013799 Bactoprenyl diphosphate + 0.00394668 Heme + 0.00729445 Mn2+ + 0.00729445 Zn2+ + 0.00394668 ACP + 0.00729445 Ca2+ + 0.00729445 Cu2+ + 0.00729445 K+ + 0.0104044 Phosphatidylglycerol dioctadecanoyl + 0.0104044 Diisoheptadecanoylphosphatidylglycerol + 0.0104044 Dianteisoheptadecanoylphosphatidylglycerol + 0.00394668 5-Methyltetrahydrofolate + 0.0104044 Stearoylcardiolipin (B. subtilis) + 0.0104044 Isoheptadecanoylcardiolipin (B. subtilis) + 0.0104044 Anteisoheptadecanoylcardiolipin (B. subtilis) + 0.0104044 phosphatidylethanolamine dioctadecanoyl + 0.0104044 Dianteisoheptadecanoylphosphatidylethanolamine + 0.0104044 Diisoheptadecanoylphosphatidylethanolamine + 0.013799 core oligosaccharide lipid A + 0.013799 Peptidoglycan polymer (n subunits) => 0.731928 PPi + 39.9927 Phosphate + 40 H+ + 40 ADP + 0.00394668 Dimethylbenzimidazole + 0.00394668 apo-ACP + 0.00394668 Cobinamide + 0.013799 Peptidoglycan polymer (n-1 subunits) + Biomass

Biomass reaction Biomass pseudo reaction: => 5 D-Glucose + 5 D-Fructose + 100 O2 + 100 NH3 + 100 Phosphate + 100 H2O + 100 H+ + 100 Na+ + 100 K+ + 100 Cl- + 100 Fe2+ + 100 fe3 + 100 Co2+ + 100 Mg + 100 Sulfate + 100 H2S + 100 Zn2+ + 100 Cu2+ + 100 Putrescine + 100 Ca2+